One subsystem of KBase model GCF_000828835.1, a genome-scale metabolic model of Thioploca ingrica: 17 reactions and 20 genes.
The model file names no subsystems; reactions are grouped by the subsystem or pathway that their identifiers have in BiGG, VMH, KEGG or MetaCyc, so a group may be only a fragment of its pathway.

- ATP + L-Aspartate ⇌ ADP + 4-Phospho-L-aspartate in the cytosol. ATP:L-aspartate 4-phosphotransferase (EC 2.7.2.4), encoded by THII_RS01005.
- NADPH + H+ + 4-Phospho-L-aspartate → NADP + Phosphate + L-Aspartate4-semialdehyde in the cytosol. L-Aspartate-4-semialdehyde:NADP+ oxidoreductase (phosphorylating) (EC 1.2.1.11), encoded by THII_RS05095.
- NAD + L-Homoserine ⇌ NADH + H+ + L-Aspartate4-semialdehyde in the cytosol. L-Homoserine:NAD+ oxidoreductase (EC 1.1.1.3), encoded by THII_RS16860.
- NADP + L-Homoserine ⇌ NADPH + H+ + L-Aspartate4-semialdehyde in the cytosol. L-Homoserine:NADP+ oxidoreductase (EC 1.1.1.3), encoded by THII_RS16860.
- ATP + Glycerate ⇌ ADP + H+ + 3-Phosphoglycerate in the cytosol. ATP:(R)-glycerate 3-phosphotransferase (EC 2.7.1.31), encoded by THII_RS11235.
- NAD + 3-Phosphoglycerate ⇌ NADH + H+ + 3-Phosphonooxypyruvate in the cytosol. 3-Phospho-D-glycerate:NAD+ 2-oxidoreductase (EC 1.1.1.95), encoded by THII_RS02935 and THII_RS15165.
- 2-Oxoglutarate + phosphoserine ⇌ L-Glutamate + 3-Phosphonooxypyruvate in the cytosol. 3-Phosphoserine:2-oxoglutarate aminotransferase (EC 2.6.1.52), encoded by THII_RS15160.
- H2O + O2 + Glycine → NH3 + H2O2 + Glyoxalate in the cytosol. glycine:oxygen oxidoreductase (deaminating) (EC 1.4.3.19, 1.4.3.2, 1.4.3.3), encoded by THII_RS05670.
- ATP + L-Homoserine ⇌ ADP + H+ + O-Phospho-L-homoserine in the cytosol. ATP:L-homoserine O-phosphotransferase (EC 2.7.1.39), encoded by THII_RS07860.
- H2O + O-Phospho-L-homoserine → Phosphate + L-Threonine in the cytosol. O-phospho-L-homoserine phosphate-lyase (adding water;L-threonine-forming) (EC 4.2.3.1, 4.2.99.2), encoded by THII_RS12250.
- L-Threonine → NH3 + 2-Oxobutyrate in the cytosol. L-threonine ammonia-lyase (2-oxobutanoate-forming) (EC 4.3.1.19), encoded by THII_RS06115.
- NAD + Dihydrolipolprotein ⇌ NADH + H+ + Lipoylprotein in the cytosol. dihydrolipoylprotein:NAD+ oxidoreductase (EC 1.8.1.4), encoded by THII_RS16165 or THII_RS10275 or (THII_RS10280 and THII_RS12840 and THII_RS10275).
- Glycine + H+ + Lipoylprotein → CO2 + S-Aminomethyldihydrolipoylprotein in the cytosol. glycine:lipoylprotein oxidoreductase (decarboxylating and acceptor-aminomethylating) (EC 1.4.4.2), encoded by THII_RS12840 or THII_RS10280.
- Tetrahydrofolate + S-Aminomethyldihydrolipoylprotein → NH3 + 5-10-Methylenetetrahydrofolate + Dihydrolipolprotein in the cytosol. S-aminomethyldihydrolipoylprotein:(6S)-tetrahydrofolate aminomethyltransferase (ammonia-forming) (EC 2.1.2.10), encoded by THII_RS10270 and THII_RS10275.
- H2O + Glycine + 5-10-Methylenetetrahydrofolate ⇌ L-Serine + Tetrahydrofolate in the cytosol. 5,10-Methylenetetrahydrofolate:glycine hydroxymethyltransferase (EC 2.1.2.1), encoded by THII_RS02955.
- Pyruvate + L-Serine ⇌ L-Alanine + Hydroxypyruvate in the cytosol. L-Serine:pyruvate aminotransferase (EC 2.6.1.51), encoded by THII_RS09285.
- L-Serine + Indoleglycerol phosphate → H2O + L-Tryptophan + Glyceraldehyde3-phosphate in the cytosol. L-serine hydro-lyase [adding 1-C-(indol-3-yl)glycerol 3-phosphate; L-tryptophan and glyceraldehyde-3-phosphate-forming] (EC 4.2.1.20), encoded by THII_RS14640 and THII_RS14645.

Genes: THII_RS16165, THII_RS10275, THII_RS10280, THII_RS12840, THII_RS01005, THII_RS11235, THII_RS02955, THII_RS05670, THII_RS16860, THII_RS05095, THII_RS06115, THII_RS09285, THII_RS07860, THII_RS12250, THII_RS02935, THII_RS15165, THII_RS10270, THII_RS14640, THII_RS14645, THII_RS15160

Subsystem: Glycine, serine and threonine metabolism